filtered-Reactions.tbl (DriesClose/Validation-PaRMMoSaHN): ethanol degradation II
Organism: an organism or community that the file does not name
44 reactions and 5 genes.

1. 2,5-dioxopentanoate:NADP+ 5-oxidoreductase, EC 1.2.1.3, 1.1.1.70
   H2O + NADP + 2,5-Dioxopentanoate <=> 2 H+ + 2-Oxoglutarate + NADPH  (cytosol)
   Genes: MAHDIM_12250
   KEGG R00264; MetaNetX MNXR106443

2. Ethanol:NAD+ oxidoreductase, EC 1.1.1.1
   NAD + Ethanol <=> H+ + NADH + Acetaldehyde  (cytosol)
   Genes: MAHDIM_12250
   KEGG R00754; MetaNetX MNXR95725

3. Acetaldehyde:NAD+ oxidoreductase, EC 1.2.1.3, 1.1.1.70
   H2O + NAD + Acetaldehyde => 2 H+ + NADH + Acetate  (cytosol)
   Genes: MAHDIM_12250
   KEGG R00710; MetaNetX MNXR95749

4. Acetate:CoA ligase (AMP-forming), EC 6.2.1.1
   ATP + CoA + Acetate => PPi + H+ + AMP + Acetyl-CoA  (cytosol)
   KEGG R00235; MetaNetX MNXR95413

5. ATP:acetate adenylyltransferase, EC 6.2.1.1
   ATP + Acetate => PPi + Acetyl adenylate  (cytosol)
   KEGG R00316; MetaNetX MNXR105307

6. acetyl adenylate:CoA acetyltransferase, EC 6.2.1.1
   CoA + Acetyl adenylate => H+ + AMP + Acetyl-CoA  (cytosol)
   KEGG R00236; MetaNetX MNXR105304

7. aldehyde dehydrogenase, putative / antiquitin, putative, EC 1.2.1.3, 1.1.1.70
   H2O + NADP + Acetaldehyde => 2 H+ + NADPH + Acetate  (cytosol)
   Genes: MAHDIM_12250

8. 3-aminopropanal:NAD+ oxidoreductase, EC 1.2.1.3, 1.1.1.70
   2 H+ + NADH + beta-Alanine <=> H2O + NAD + 3-Aminopropanal  (cytosol)
   Genes: MAHDIM_12250
   KEGG R00904; MetaNetX MNXR95748

9. Glycerol:NAD+ oxidoreductase, EC 1.1.1.1
   NAD + Glycerol <=> H+ + NADH + D-Glyceraldehyde  (cytosol)
   Genes: MAHDIM_01965 or MAHDIM_02315 or MAHDIM_07010 or MAHDIM_10890 or MAHDIM_12250
   KEGG R01036; MetaNetX MNXR95709

10. D-Glyceraldehyde:NAD+ oxidoreductase, EC 1.2.1.3, 1.1.1.70
   H2O + NAD + D-Glyceraldehyde => 2 H+ + NADH + Glycerate  (cytosol)
   Genes: MAHDIM_12250
   KEGG R01752; MetaNetX MNXR100310

11. 4-Aminobutyraldehyde:NAD+ oxidoreductase, EC 1.2.1.3, 1.1.1.70
   H2O + NADP + 4-Aminobutanal => 2 H+ + NADPH + GABA  (cytosol)
   Genes: MAHDIM_12250
   KEGG R01986; MetaNetX MNXR94991

12. Retinol:NAD+ oxidoreductase, EC 1.1.1.1
   NAD + Retinol <=> H+ + NADH + Retinal  (cytosol)
   Genes: MAHDIM_12250
   KEGG R02124; MetaNetX MNXR103439

13. Propane-1,3-diol:NAD+ 1-oxidoreductase, EC 1.1.1.1
   H+ + NADH + Propanal <=> NAD + Optal  (cytosol)
   Genes: MAHDIM_12250
   KEGG R02377; MetaNetX MNXR95727

14. 4-aminobutanal:NAD+ 1-oxidoreductase, EC 1.2.1.3, 1.1.1.70
   H2O + NAD + 4-Aminobutanal => 2 H+ + NADH + GABA  (cytosol)
   Genes: MAHDIM_12250
   KEGG R02549; MetaNetX MNXR95191

15. Phenylethylalcohol:NAD+ oxidoreductase, EC 1.1.1.1
   NAD + 2-phenylethanol <=> H+ + NADH + alpha-Tolualdehyde  (cytosol)
   Genes: MAHDIM_12250
   KEGG R02611; MetaNetX MNXR95722

16. Indole-3-acetaldehyde:NAD+ oxidoreductase, EC 1.2.1.3, 1.1.1.70
   H2O + NAD + Indoleacetaldehyde <=> 2 H+ + NADH + Indoleacetate  (cytosol)
   Genes: MAHDIM_12250
   KEGG R02678; MetaNetX MNXR95744

17. 2-Propyn-1-al:NAD+ oxidoreductase, EC 1.2.1.3, 1.1.1.70
   H2O + NAD + 2-Propyn-1-al <=> 2 H+ + NADH + Propynoate  (cytosol)
   Genes: MAHDIM_12250
   KEGG R02940; MetaNetX MNXR107839

18. D-Glucuronolactone:NAD+ oxidoreductase, EC 1.2.1.3, 1.1.1.70
   2 H2O + NAD + Glucurone => 3 H+ + NADH + D-Glucarate  (cytosol)
   Genes: MAHDIM_12250
   KEGG R02957; MetaNetX MNXR95753

19. 4-Trimethylammoniobutanal:NAD+ 1-oxidoreductase, EC 1.2.1.3, 1.1.1.70
   H2O + NAD + 4-Trimethylammoniobutanal <=> 2 H+ + NADH + gamma-butyrobetaine  (cytosol)
   Genes: MAHDIM_12250
   KEGG R03283; MetaNetX MNXR108074

20. 3,4-Dihydroxyphenylacetaldehyde:NAD+ oxidoreductase, EC 1.2.1.3, 1.1.1.70
   H2O + NAD + Protocatechuatealdehyde <=> 2 H+ + NADH + Homoprotocatechuate  (cytosol)
   Genes: MAHDIM_12250
   KEGG R03300; MetaNetX MNXR94831

21. (S)-Methylmalonate semialdehyde:NAD+ oxidoreductase, EC 1.2.1.3, 1.1.1.70
   H2O + NAD + 3-Oxo-2-methylpropanoate <=> 2 H+ + NADH + Methylmalonate  (cytosol)
   Genes: MAHDIM_12250

22. Imidazole acetaldehyde:NAD+ oxidoreductase, EC 1.2.1.3, 1.1.1.70
   H2O + NAD + Imidazole acetaldehyde <=> 2 H+ + NADH + 4-Imidazoleacetate  (cytosol)
   Genes: MAHDIM_12250
   KEGG R04065; MetaNetX MNXR95745

23. 4-Hydroxyphenylethanol:NAD+ oxidoreductase, EC 1.1.1.1
   NAD + Tyrosol <=> H+ + NADH + 4-Hydroxyphenylacetaldehyde  (cytosol)
   Genes: MAHDIM_12250
   KEGG R04304; MetaNetX MNXR108795

24. rxn03282, EC 1.1.1.1
   NAD + 5beta-Cholestane-3alpha,7alpha,26-triol <=> H+ + NADH + 3alpha,7alpha-Dihydroxy-5beta-cholestan-26-al  (cytosol)
   Genes: MAHDIM_12250
   KEGG R04805; MetaNetX MNXR109129

25. 3alpha,7alpha-Dihydroxy-5beta-cholestan-26-al:NAD+ oxidoreductase, EC 1.2.1.3, 1.1.1.70
   H2O + NAD + 3alpha,7alpha-Dihydroxy-5beta-cholestan-26-al <=> 2 H+ + NADH + 3alpha,7alpha-Dihydroxy-5beta-cholestanate  (cytosol)
   Genes: MAHDIM_12250
   KEGG R04506; MetaNetX MNXR108934

26. 3,4-Dihydroxyphenylethyleneglycol:NAD+ oxidoreductase, EC 1.1.1.1
   NAD + 3,4-Dihydroxyphenylethyleneglycol <=> H+ + NADH + 3,4-Dihydroxymandelaldehyde  (cytosol)
   Genes: MAHDIM_12250
   KEGG R04880; MetaNetX MNXR94833

27. 3,4-Dihydroxymandelaldehyde:NAD+ oxidoreductase, EC 1.2.1.3, 1.1.1.70
   H2O + NAD + 3,4-Dihydroxymandelaldehyde <=> 2 H+ + NADH + Dihydroxymandelic acid  (cytosol)
   Genes: MAHDIM_12250
   KEGG R04882; MetaNetX MNXR109188

28. 3-Methoxy-4-hydroxyphenylglycolaldehyde:NAD+ oxidoreductase, EC 1.2.1.3, 1.1.1.70
   H2O + NAD + 3-Methoxy-4-hydroxyphenylglycolaldehyde <=> 2 H+ + NADH + Vanillylmandelic acid  (cytosol)
   Genes: MAHDIM_12250
   KEGG R04891; MetaNetX MNXR109196

29. 5-Hydroxyindoleacetaldehyde:NAD+ oxidoreductase, EC 1.2.1.3, 1.1.1.70
   H2O + NAD + 5-Hydroxyindoleacetaldehyde <=> 2 H+ + NADH + 5-Hydroxyindoleacetate  (cytosol)
   Genes: MAHDIM_12250
   KEGG R04903; MetaNetX MNXR109205

30. N4-Acetylaminobutanal:NAD+ oxidoreductase, EC 1.2.1.3, 1.1.1.70
   H2O + NAD + N4-Acetylaminobutanal <=> 2 H+ + NADH + 4-Acetamidobutanoate  (cytosol)
   Genes: MAHDIM_12250
   KEGG R05050; MetaNetX MNXR101805

31. Chloroacetaldehyde:NAD+ oxidoreductase, EC 1.2.1.3, 1.1.1.70
   H2O + NAD + 2-Chloroethanal <=> 2 H+ + NADH + Chloroacetic acid  (cytosol)
   Genes: MAHDIM_12250
   KEGG R05286; MetaNetX MNXR109457

32. 3-Methylbutanol:NAD(P) oxidoreductase, EC 1.1.1.1
   NAD + Isoamyl alcohol <=> H+ + NADH + 3-Methylbutanal  (cytosol)
   Genes: MAHDIM_12250
   MetaNetX MNXR95720

33. Aldehyde:NAD+ oxidoreductase, EC 1.2.1.3, 1.1.1.70
   H2O + NAD + Perillaldehyde <=> 2 H+ + NADH + Perillic acid  (cytosol)
   Genes: MAHDIM_12250
   KEGG R06366; MetaNetX MNXR110183

34. 1-hydroxymethylnaphthalene:NAD+ oxidoreductase, EC 1.1.1.1
   NAD + 1-Naphthalenemethanol <=> H+ + NADH + 1-Naphthaldehyde  (cytosol)
   Genes: MAHDIM_12250
   KEGG R06917; MetaNetX MNXR110642

35. (2-naphthyl)methanol:NAD+ oxidoreductase, EC 1.1.1.1
   NAD + (2-Naphthyl)methanol <=> H+ + NADH + 2-Naphthaldehyde  (cytosol)
   Genes: MAHDIM_12250
   KEGG R06927; MetaNetX MNXR110652

36. Trichloroethanol:NAD+ oxidoreductase, EC 1.1.1.1
   H+ + NADH + Chloral hydrate => H2O + NAD + Trichloroethanol  (cytosol)
   Genes: MAHDIM_12250
   KEGG R07105; MetaNetX MNXR110813

37. 1-octanal dehydrogenase (NAD+), EC 1.2.1.3, 1.1.1.70
   H2O + NAD + octanal <=> 2 H+ + NADH + octanoate  (cytosol)
   Genes: MAHDIM_12250
   MetaNetX MNXR95760

38. alcophosphamide:NAD+ oxidoreductase, EC 1.1.1.1
   H+ + NADH + Aldophosphamide <=> NAD + Alcophosphamide  (cytosol)
   Genes: MAHDIM_12250
   KEGG R08281; MetaNetX MNXR111836

39. 2-phenyl-1,3-propanediol monocarbamate:NAD+ oxidoreductase, EC 1.1.1.1
   NAD + 2-Phenyl-1,3-propanediol monocarbamate <=> H+ + NADH + 3-Carbamoyl-2-phenylpropionaldehyde  (cytosol)
   Genes: MAHDIM_12250
   KEGG R08306; MetaNetX MNXR111858

40. 4-hydroxy-5-phenyltetrahydro-1,3-oxazin-2-one:NAD+ oxidoreductase, EC 1.1.1.1
   NAD + 4-Hydroxy-5-phenyltetrahydro-1,3-oxazin-2-one <=> H+ + NADH + 5-Phenyl-1,3-oxazinane-2,4-dione  (cytosol)
   Genes: MAHDIM_12250
   KEGG R08310; MetaNetX MNXR111862

41. trans-3-Chloro-2-propene-1-ol:NAD+ oxidoreductase, EC 1.1.1.1
   NAD + trans-3-Chloro-2-propene-1-ol <=> H+ + NADH + 3-Chloroallyl aldehyde  (cytosol)
   Genes: MAHDIM_12250
   KEGG R05233; MetaNetX MNXR109409

42. cis-3-Chloro-2-propene-1-ol:NAD+ oxidoreductase, EC 1.1.1.1
   NAD + cis-3-Chloro-2-propene-1-ol <=> H+ + NADH + cis-3-Chloroallyl aldehyde  (cytosol)
   Genes: MAHDIM_12250
   KEGG R05234; MetaNetX MNXR109410

43. 3-Butyn-1-al:NAD+ oxidoreductase, EC 1.2.1.3, 1.1.1.70
   H2O + NAD + 3-Butyn-1-al <=> 2 H+ + NADH + 3-Butynoate  (cytosol)
   Genes: MAHDIM_12250

44. ALDEHYDE DEHYDROGENASE, EC 1.2.1.3, 1.1.1.70
   H2O + NAD + 2-Oxopropanal => 2 H+ + Pyruvate + NADH  (cytosol)
   Genes: MAHDIM_12250

Genes: MAHDIM_12250, MAHDIM_01965, MAHDIM_02315, MAHDIM_07010, MAHDIM_10890